Carotenoid biosynthesis in Nostoc sp. (strain ATCC 29411 / PCC 7524)
Subsystem of Path2Models BMID000000142643, a genome-scale metabolic model of Nostoc sp. (strain ATCC 29411 / PCC 7524). It holds 24 reactions and 9 genes.
The model assigns no subsystems; reactions are grouped by the KEGG pathway of their KEGG reaction, so a group may be only a fragment of its pathway. Arrows are two-way because the pipeline did not curate directions.

1. R07858 (MNXR17618_i)
   Isorenieratene <=> beta-Isorenieratene  (intracellular)
   Genes: Nos7524_4632

2. R07857 (MNXR17617_i)
   all-trans-beta-carotene <=> beta-Isorenieratene  (intracellular)
   Genes: Nos7524_4632

3. R07554 (MNXR60437_i), EC 1.14.13.-
   (2'S)-Deoxymyxol 2'-(2,4-di-O-methyl-alpha-L-fucoside) <=> myxol-2'-dimethyl-fucoside  (intracellular)
   Genes: Nos7524_2526

4. R07556 (MNXR17394_i), EC 1.14.13.-
   (2'S)-Deoxymyxol 2'-alpha-L-fucoside <=> myxol-2' fucoside  (intracellular)
   Genes: Nos7524_2526

5. carotenoid beta-end group lyase (decyclizing) (MNXR16029_i), EC 5.5.1.19
   lycopene <=> gamma-carotene  (intracellular)
   Genes: Nos7524_2134 or Nos7524_4384

6. R07541 (MNXR17379_i)
   gamma-carotene <=> Chlorobactene  (intracellular)
   Genes: Nos7524_4632

7. carotenoid beta-end group lyase (decyclizing) (MNXR15454_i), EC 5.5.1.19
   all-trans-beta-carotene <=> gamma-carotene  (intracellular)
   Genes: Nos7524_2134 or Nos7524_4384

8. Geranylgeranyl-diphosphate:geranylgeranyl-diphosphate geranylgeranyltransferase (MNXR57020_i), EC 2.5.1.32, 2.5.1.99
   2 Geranylgeranyl diphosphate <=> diphosphate(3-) + (1R,2R,3R)-prephytoene diphosphate  (intracellular)
   Genes: Nos7524_4714

9. prephytoene diphosphate:geranylgeranyl-diphosphate geranylgeranyltransferase (MNXR15602_i), EC 2.5.1.32
   diphosphate(3-) + 15-cis-phytoene <=> (1R,2R,3R)-prephytoene diphosphate  (intracellular)
   Genes: Nos7524_4714

10. prephytoene diphosphate:geranylgeranyl-diphosphate geranylgeranyltransferase (MNXR8603_i), EC 2.5.1.32, 2.5.1.99
   diphosphate(3-) + all-trans-phytoene <=> (1R,2R,3R)-prephytoene diphosphate  (intracellular)
   Genes: Nos7524_4714

11. farnesyl-diphosphate:farnesyl-diphosphate farnesyltransferase (MNXR59177_i), EC 2.5.1.-, 2.5.1.103, 2.5.1.21, 2.5.1.96
   2 Farnesyl diphosphate <=> diphosphate(3-) + presqualene diphosphate  (intracellular)
   Genes: Nos7524_0570

12. 9,9'-dicis-zeta-carotene:quinone oxidoreductase (MNXR61205_i), EC 1.3.5.6
   a quinone + 9,9'-di-cis-zeta-carotene <=> a quinol + 7,9,9'-tri-cis-neurosporene  (intracellular)
   Genes: Nos7524_4587

13. 7,9,9'-tricis-neurosporene:quinone oxidoreductase (MNXR61206_i), EC 1.3.5.6
   a quinone + 7,9,9'-tri-cis-neurosporene <=> 7,7',9,9'-tetra-cis-lycopene + a quinol  (intracellular)
   Genes: Nos7524_4587

14. 7,9,7',9'-tetracis-lycopene cis-trans-isomerase (MNXR17353_i), EC 5.2.1.13
   lycopene <=> 7,7',9,9'-tetra-cis-lycopene  (intracellular)
   Genes: Nos7524_5176

15. beta-cryptoxanthin,NADH:oxygen 3'-oxidoreductase (MNXR9392_i), EC 1.14.13.129
   H2O + zeaxanthin + NAD(+) <=> H(+) + NADH(2-) + beta-cryptoxanthin + dioxygen  (intracellular)
   Genes: Nos7524_2526

16. beta-carotene,NADH:oxygen 3-oxidoreductase (MNXR9391_i), EC 1.14.13.129
   beta-cryptoxanthin + H2O + NAD(+) <=> H(+) + NADH(2-) + dioxygen + all-trans-beta-carotene  (intracellular)
   Genes: Nos7524_2526

17. echinenone,NADH:oxygen 3'-oxidoreductase (MNXR60438_i), EC 1.14.13.129
   H2O + 3'-hydroxyechinenone + NAD(+) <=> H(+) + NADH(2-) + echinenone + dioxygen  (intracellular)
   Genes: Nos7524_2526

18. alpha-carotene,NADH:oxygen 3-oxidoreductase (MNXR60434_i), EC 1.14.13.129
   H2O + NAD(+) + zeinoxanthin <=> H(+) + NADH(2-) + alpha-carotene + dioxygen  (intracellular)
   Genes: Nos7524_2526

19. Neurosporene, hydrogen-donor:oxygen oxidoreductase (MNXR59719_i), EC 1.3.5.6, 1.3.99.26, 1.3.99.30, 1.3.99.31
   2 H2O + lycopene + an oxidized electron acceptor <=> AH2 + dioxygen + neurosporene  (intracellular)
   Genes: Nos7524_4587

20. zeta-Carotene, hydrogen-donor:oxygen oxidoreductase (MNXR59717_i), EC 1.3.5.6, 1.3.99.26, 1.3.99.28, 1.3.99.30, 1.3.99.31
   2 H2O + an oxidized electron acceptor + neurosporene <=> all-trans-zeta-carotene + AH2 + dioxygen  (intracellular)
   Genes: Nos7524_4587

21. 15-cis-phytoene:acceptor oxidoreductase (MNXR59715_i), EC 1.3.5.5, 1.3.99.-, 1.3.99.28, 1.3.99.29, 1.3.99.30, 1.3.99.31
   all-trans-zeta-carotene + AH2 <=> all-trans-phytofluene + an oxidized electron acceptor  (intracellular)
   Genes: Nos7524_4713

22. 15-cis-phytoene:plastoquinone oxidoreductase (MNXR59714_i), EC 1.3.5.5
   all-trans-phytofluene + AH2 <=> all-trans-phytoene + an oxidized electron acceptor  (intracellular)
   Genes: Nos7524_4713

23. 15-cis-phytoene:plastoquinone oxidoreductase (MNXR36652_i), EC 1.3.5.5
   15-cis-phytoene + Plastoquinone <=> 15,9'-di-cis-phytofluene + Plastoquinol  (intracellular)
   Genes: Nos7524_4713

24. 15,9'-dicis-phytofluene:plastoquinone oxidoreductase (MNXR36653_i), EC 1.3.5.5
   9,9',15-tri-cis-zeta-carotene + Plastoquinol <=> 15,9'-di-cis-phytofluene + Plastoquinone  (intracellular)
   Genes: Nos7524_4713